Andres (Talon-Jost/SynCom): palmitoleate biosynthesis II (plants and bacteria)
Organism: an organism or community that the file does not name
6 reactions and 3 genes.

reaction | equation | compartment | EC | gene rule | PMID
rxn06556_c0: Dodecanoyl-[acyl-carrier-protein] hydrolase | H2O + Dodecanoyl-ACP → H+ + ACP + ddca | cytosol | 3.1.2.21 | gnl_DSMZ_unitig_0_quiver_consensus_2094591_2092192 or gnl_DSMZ_unitig_0_quiver_consensus_6662399_6660216 or gnl_DSMZ_unitig_0_quiver_consensus_801568_799376 | -
rxn08433_c0: fatty-acyl-ACP hydrolase | H2O + Decanoyl-ACP → H+ + ACP + Decanoate | cytosol | 3.1.2.14 | - | -
rxn08434_c0: fatty-acyl-ACP hydrolase | H2O + Myristoyl-ACP → H+ + ACP + Myristic acid | cytosol | 3.1.2.14 | - | -
rxn08438_c0: fatty-acyl-ACP hydrolase | H2O + Octanoyl-ACP → H+ + ACP + octanoate | cytosol | 3.1.2.14 | - | -
rxn09456_c0: fatty-acyl-ACP hydrolase | H2O + Octadecanoyl-ACP → H+ + ACP + ocdca | cytosol | 3.1.2.14 | - | -
rxn34724_c0: RXN-9548 | H2O + Stearoyl-[acyl-carrier protein] → H+ + ACP + ocdca | cytosol | 3.1.2.14 | - | -